Pyrimidine metabolism in Gardnerella vaginalis
Subsystem of 2702.157 (emmamglass/ProbioticsAndWomensHealth), a genome-scale metabolic model of Gardnerella vaginalis. It holds 37 reactions and 34 genes.
The model file names no subsystems; reactions are grouped by the subsystem or pathway that their identifiers have in BiGG, VMH, KEGG or MetaCyc, so a group may be only a fragment of its pathway.
Gene identifiers with a prefix, such as celh:GXP71_06300, appear to be sequence matches in KEGG and can belong to other species.

1. Cytidylate Kinase (rxn27766_c), EC 2.7.4.14, 2.7.4.25
   ATP + CMP + H+ <-> ADP + CDP  (cytosol)
   Genes: celh:GXP71_06300

2. 2'-Deoxycytidine diphosphate:oxidized-thioredoxin 2'-oxidoreductase (rxn30430_c), EC 1.17.4.1
   CDP + trdrd <-> H2O + dCDP + trdox  (cytosol)
   Genes: kcr:Kcr_0134 or gva:HMPREF0424_0177 or gvg:HMPREF0421_21333

3. Cytidylate Kinase (rxn28376_c), EC 2.7.4.14, 2.7.4.25
   dCMP + ATP + H+ <-> dCDP + ADP  (cytosol)
   Genes: celh:GXP71_06300

4. Thioredoxin Reductase (Nadph) (rxn32758_c), EC 1.6.4.5, 1.8.1.9
   NADPH + H+ + trdox <-> NADP + trdrd  (cytosol)
   Genes: gva:HMPREF0424_0054 or myv:G155_14230 or ffa:FFWV33_10370 or sfu:Sfum_3874

5. 2'-Deoxyuridine 5'-diphosphate:oxidized-thioredoxin (rxn30431_c), EC 1.17.4.1
   UDP + trdrd <-> H2O + dUDP + trdox  (cytosol)
   Genes: kcr:Kcr_0134 or gva:HMPREF0424_0177 or gvg:HMPREF0421_21333

6. ATP:dUMP phosphotransferase (rxn30447_c), EC 2.7.4.4, 2.7.4.9
   ATP + H+ + dUMP <-> dUDP + ADP  (cytosol)
   Genes: gva:HMPREF0424_1272

7. Atp:Dudp Phosphotransferase (rxn01678_c), EC 2.7.4.6
   ATP + dUDP <-> ADP + dUTP  (cytosol)

8. Dctp Deaminase (rxn32567_c), EC 3.5.4.13
   dCTP + H2O + H+ <-> dUTP + NH3  (cytosol)
   Genes: gva:HMPREF0424_1348

9. Dutp Pyrophosphatase (rxn32257_c), EC 3.6.1.19, 3.6.1.23
   H2O + dUTP -> PPi + 2 H+ + dUMP  (cytosol)
   Genes: gva:HMPREF0424_0703 or gva:HMPREF0424_0340 or cst:CLOST_0588

10. 5,10-Methylenetetrahydrofolate:dUMP C-methyltransferase (rxn32556_c), EC 2.1.1.45
   dUMP + 5-10-Methylenetetrahydrofolate -> dTMP + Dihydrofolate  (cytosol)
   Genes: gva:HMPREF0424_0404

11. Thymidylate Kinase (rxn33672_c), EC 2.7.4.12, 2.7.4.13, 2.7.4.9
   ATP + H+ + dTMP <-> dTDP + ADP  (cytosol)
   Genes: gva:HMPREF0424_1272

12. 5'-nucleotidase (dTMP) (rxn29955_c), EC 3.1.3.35, 3.1.3.5
   H2O + dTMP -> Thymidine + Phosphate  (cytosol)
   Genes: nmk:CHR53_23625 or bana:BARAN1_0251

13. 5'-Nucleotidase (Dump) (rxn29956_c), EC 3.1.3.5
   H2O + dUMP -> Deoxyuridine + Phosphate  (cytosol)
   Genes: nmk:CHR53_23625 or bana:BARAN1_0251

14. deoxyuridine:orthophosphate 2-deoxy-D-ribosyltransferase (rxn01799_c), EC 2.4.2.1, 2.4.2.23, 2.4.2.3
   Phosphate + Deoxyuridine <-> deoxyribose-1-phosphate + Uracil  (cytosol)
   Genes: atm:ANT_25940

15. UMP diphosphorylase (rxn29942_c), EC 2.4.2.9
   Uracil + PRPP -> PPi + H+ + UMP  (cytosol)
   Genes: gvg:HMPREF0421_20089

16. Ump Kinase (rxn32095_c), EC 2.7.4.14, 2.7.4.22, 2.7.4.4
   UMP + ATP + H+ <-> UDP + ADP  (cytosol)
   Genes: celh:GXP71_06300 or gva:HMPREF0424_0807

17. Rxnqt-4150 (rxn31059_c), EC 3.1.3.5
   H2O + UMP -> Uridine + Phosphate  (cytosol)
   Genes: nmk:CHR53_23625 or bana:BARAN1_0251

18. Uridine:Phosphate Alpha-D-Ribosyltransferase (rxn01366_c), EC 2.4.2.2, 2.4.2.3
   Phosphate + Uridine <-> Uracil + Ribose 1-phosphate  (cytosol)
   Genes: atm:ANT_25940

19. CARBPSYN-RXN (rxn38060_c), EC 6.3.5.5
   L-Glutamine + H2CO3 + H2O + 2 ATP -> L-Glutamate + Carbamoylphosphate + 2 ADP + Phosphate + 2 H+  (cytosol)
   Genes: gva:HMPREF0424_0917 or gva:HMPREF0424_0918 or haxi:HAALTHF_04080n

20. ASPCARBTRANS-RXN (rxn35448_c), EC 2.1.3.2
   L-Aspartate + Carbamoylphosphate -> Phosphate + H+ + N-Carbamoyl-L-aspartate  (cytosol)
   Genes: gva:HMPREF0424_0927

21. Dihydroorotase (rxn35449_c), EC 3.5.2.3
   N-Carbamoyl-L-aspartate + H+ <-> S-Dihydroorotate + H2O  (cytosol)
   Genes: gva:HMPREF0424_0926

22. (S)-dihydroorotate:quinone oxidoreductase (rxn31423_c), EC 1.3.5.2
   Chinone + S-Dihydroorotate <-> Quinol + Orotate  (cytosol)
   Genes: gva:HMPREF0424_0305

23. OPRT (rxn38243_c), EC 2.4.2.10
   PPi + H+ + Orotidylic acid <-> Orotate + PRPP  (cytosol)
   Genes: gva:HMPREF0424_0921 or bla:BLA_0674

24. (S)-Dihydroorotate:Nad+ Oxidoreductase (rxn01361_c), EC 1.3.1.14, 1.3.3.2
   NAD + S-Dihydroorotate <-> NADH + H+ + Orotate  (cytosol)
   Genes: gva:HMPREF0424_0923

25. ODCase (rxn38244_c), EC 4.1.1.23
   Orotidylic acid + H+ -> CO2 + UMP  (cytosol)
   Genes: gva:HMPREF0424_0925 or gva:HMPREF0424_0916

26. ATP:pseudouridine 5'-phosphotransferase (rxn02375_c), EC 2.7.1.83
   Pseudouridine + ATP <-> Pseudouridine 5'-phosphate + ADP + H+  (cytosol)
   Genes: gva:HMPREF0424_0317

27. 5'-Nucleotidase (Dcmp) (rxn29952_c), EC 3.1.3.-, 3.1.3.5
   H2O + dCMP -> Deoxycytidine + Phosphate  (cytosol)
   Genes: nmk:CHR53_23625 or bana:BARAN1_0251

28. 2',3'-Cyclic UMP 3'-nucleotidohydrolase (rxn19341_c), EC 3.1.4.16
   2',3'-Cyclic UMP + H2O <-> 3'-UMP + H+  (cytosol)
   Genes: nmk:CHR53_23625

29. 3'-nucleotidase (3'-UMP) (rxn17767_c), EC 3.1.3.6
   H2O + 3'-UMP -> Phosphate + Uridine  (cytosol)
   Genes: nmk:CHR53_23625

30. Cytidine-5'-Monophosphate Phosphohydrolase (rxn32982_c), EC 3.1.3.5, 3.1.3.91
   H2O + CMP -> Cytidine + Phosphate  (cytosol)
   Genes: nmk:CHR53_23625 or bana:BARAN1_0251

31. 2',3'-Cyclic CMP 3'-nucleotidohydrolase (rxn19340_c), EC 3.1.4.16
   2',3'-Cyclic CMP + H2O <-> 3'-CMP + H+  (cytosol)
   Genes: nmk:CHR53_23625

32. 3'-nucleotidase (3'-cMP) (rxn17766_c), EC 3.1.3.6
   H2O + 3'-CMP -> Phosphate + Cytidine  (cytosol)
   Genes: nmk:CHR53_23625

33. P1,P4-Bis(5'-Uridyl)-Tetraphosphate Uridylohydrolase (rxn00714_c), EC 3.6.1.17
   UppppU + H2O -> UTP + H+ + UMP  (cytosol)
   Genes: pas:Pars_2202

34. CTP aminohydrolase (rxn00407_c), EC 3.5.4.13
   CTP + H2O + H+ <-> UTP + NH3  (cytosol)
   Genes: gva:HMPREF0424_1348

35. CTP synthase (rxn33242_c), EC 6.3.4.2
   H2O + ATP + L-Glutamine + UTP -> ADP + Phosphate + L-Glutamate + CTP + 2 H+  (cytosol)
   Genes: gva:HMPREF0424_0382

36. Utp:Ammonia Ligase (Adp-Forming) (rxn32058_c), EC 6.3.4.2
   ATP + NH3 + UTP -> ADP + Phosphate + CTP + 2 H+  (cytosol)
   Genes: gva:HMPREF0424_0382

37. Cytidine-5'-Monophosphate Phosphoribohydrolase (rxn15049_c), EC 3.2.2.10
   H2O + CMP <-> Cytosine + alpha-D-Ribose 5-phosphate  (cytosol)
   Genes: xpo:XPG1_2741

Genes: celh:GXP71_06300, gva:HMPREF0424_0807, gva:HMPREF0424_0917, gva:HMPREF0424_0918, haxi:HAALTHF_04080n, gva:HMPREF0424_1348, gva:HMPREF0424_0404, gva:HMPREF0424_1272, gva:HMPREF0424_0925, gva:HMPREF0424_0916, gva:HMPREF0424_0317, gva:HMPREF0424_0054, myv:G155_14230, ffa:FFWV33_10370, sfu:Sfum_3874, gva:HMPREF0424_0703, gva:HMPREF0424_0340, cst:CLOST_0588, nmk:CHR53_23625, bana:BARAN1_0251, kcr:Kcr_0134, gva:HMPREF0424_0177, gvg:HMPREF0421_21333, gvg:HMPREF0421_20089, gva:HMPREF0424_0926, gva:HMPREF0424_0921, bla:BLA_0674, gva:HMPREF0424_0305, pas:Pars_2202, atm:ANT_25940, gva:HMPREF0424_0382, xpo:XPG1_2741, gva:HMPREF0424_0927, gva:HMPREF0424_0923